Path2Models BMID000000140856: Thiamine metabolism
Organism: Shewanella baltica (strain OS195)
12 reactions and 11 genes.
The model assigns no subsystems; reactions are grouped by the KEGG pathway of their KEGG reaction, so a group may be only a fragment of its pathway. Arrows are two-way because the pipeline did not curate directions.

reaction | equation | compartment | EC | gene rule | PMID
L-cysteine:[ThiI] sulfurtransferase | L-cysteine zwitterion + [Enzyme]-cysteine <-> L-alanine zwitterion + [Enzyme]-S-sulfanylcysteine | intracellular | 2.8.1.7 | Sbal195_2502 or Sbal195_3698 | -
R07461 | [Enzyme]-S-sulfanylcysteine + C15813 <-> C15814 | intracellular | - | Sbal195_1387 | -
ATP:4-amino-2-methyl-5-phosphomethylpyrimidine phosphotransferase | 2-Methyl-4-amino-5-hydroxymethylpyrimidine diphosphate + ADP <-> ATP + 4-amino-2-methyl-5-phosphonatomethylpyrimidine(2-) | intracellular | 2.7.4.7 | Sbal195_2438 | -
ATP:4-amino-5-hydroxymethyl-2-methylpyrimidine 5-phosphotransferase | H(+) + ADP + 4-amino-2-methyl-5-phosphonatomethylpyrimidine(2-) <-> ATP + 4-amino-5-hydroxymethyl-2-methylpyrimidine | intracellular | 2.7.1.49 | Sbal195_2438 | -
R03472 | 4-amino-5-hydroxymethyl-2-methylpyrimidine <-> 5-amino-1-(5-phosphonato-D-ribosyl)imidazol-3-ium | intracellular | - | Sbal195_2439 | -
2-methyl-4-amino-5-hydroxymethylpyrimidine-diphosphate:4-methyl-5-(2-phosphoethyl)-thiazole 2-methyl-4-aminopyridine-5-methenyltransferase | H(+) + 2-Methyl-4-amino-5-hydroxymethylpyrimidine diphosphate + 4-methyl-5-(2-phosphonatooxyethyl)thiazole(2-) <-> diphosphate(3-) + thiamine(1+) monophosphate(2-) | intracellular | 2.5.1.3 | Sbal195_2438 or MetaCyc_GH6B_2506_MONOMER | -
ATP:[ThiS] adenylyltransferase | diphosphate(3-) + C15813 <-> C15810 + ATP | intracellular | 2.7.7.73 | Sbal195_2437 | -
ATP:thiamin-phosphate phosphotransferase | ATP + thiamine(1+) monophosphate(2-) <-> ADP + Thiamine diphosphate | intracellular | 2.7.4.16 | Sbal195_3298 or MetaCyc_GH6B_3411_MONOMER | -
Thiamin diphosphate phosphohydrolase | H2O + Thiamine diphosphate <-> H(+) + thiamine(1+) monophosphate(2-) + phosphate | intracellular | 3.6.1.15 | Sbal195_3298 | -
1-Deoxy-D-xylulose-5-phosphate pyruvate-lyase (carboxylating) | H(+) + pyruvate + D-glyceraldehyde 3-phosphate <-> CO(2) + 1-deoxy-D-xylulose 5-phosphate(2-) | intracellular | 2.2.1.7 | Sbal195_1382 or MetaCyc_GH6B_1419_MONOMER | -
2-(2-carboxy-4-methylthiazol-5-yl)ethyl phosphate isomerase | 2-(2-carboxy-4-methylthiazol-5-yl)ethyl phosphate <-> (R,Z)- 2-(2-carboxy-4-methylthiazol-5(2H)-ylidene)ethyl phosphate | intracellular | 5.3.99.10 | - | -
ATP:4-methyl-5-(2-hydroxyethyl)-thiazole 2-phosphotransferase | H(+) + ADP + 4-methyl-5-(2-phosphonatooxyethyl)thiazole(2-) <-> ATP + 5-(2-hydroxyethyl)-4-methylthiazole | intracellular | 2.7.1.50 | MetaCyc_GH6B_2506_MONOMER | -

Genes: Sbal195_3298, MetaCyc_GH6B_3411_MONOMER, Sbal195_1387, Sbal195_2502, Sbal195_3698, Sbal195_2437, Sbal195_2439, Sbal195_2438, MetaCyc_GH6B_2506_MONOMER, Sbal195_1382, MetaCyc_GH6B_1419_MONOMER